Naphthalene degradation in Escherichia coli DEC3B
Subsystem of AGORA2 Escherichia coli DEC3B, a genome-scale metabolic model of Escherichia coli DEC3B, version 2.01. It holds 5 reactions and 3 genes.

reaction | equation | compartment | EC | gene rule | PMID
HSNOOX: salicylate,NADH:oxygen oxidoreductase | 4-Hydroxymethylsalicylate + 2 H+ + NADH + O2 => 4-Hydroxymethylcatechol + CO2 + H2O + NAD+ | cytosol | 1.14.13.1 | WP_000170147.1 | -
MCREAOOX: salicylate,NADH:oxygen oxidoreductase | 2 H+ + m-Cresotic acid + NADH + O2 => 4-Methylcatechol + CO2 + H2O + NAD+ | cytosol | 1.14.13.1 | WP_000170147.1 | -
NP2MSUCCS: Spore photoproduct lyase (EC 4.1.99.-) | 2-Methylnaphthalene + Fumarate => Naphthyl-2-methyl-succinic acid | cytosol | 4.1.99.- | WP_001076997.1 | -
SNCOAT: Acetyl-CoA:acetoacetyl-CoA transferase, alpha subunit (EC 2.8.3.8) | Naphthyl-2-methyl-succinic acid + Succinyl-CoA <=> Naphthyl-2-methyl-succinyl-CoA + Succinate | cytosol | 2.8.3.- | BE79_RS14370 and BE79_RS14370 | -
SNOOX: salicylate,NADH:oxygen oxidoreductase | 3-Methylsalicylate + 2 H+ + NADH + O2 => 3-Methylcatechol + CO2 + H2O + NAD+ | cytosol | 1.14.13.1 | WP_000170147.1 | -